One subsystem of DL (cumbof/muODE), a genome-scale metabolic model of an organism or community that the file does not name: 4 reactions and 2 genes.

reaction | equation | compartment | EC | gene rule | PMID
2-amino-4-hydroxy-6-(D-erythro-1,2,3-trihydroxypropyl)-7,8-dihydropteridine glycolaldehyde-lyase | Dihydroneopterin → Glycolaldehyde + 6-hydroxymethyl dihydropterin | cytosol | 4.1.2.25 | CP102280_1_2435 | -
ATP:2-amino-4-hydroxy-6-hydroxymethyl-7,8-dihydropteridine 6'-pyrophosphotransferase | ATP + 6-hydroxymethyl dihydropterin → H+ + AMP + 2-Amino-4-hydroxy-6-hydroxymethyl-7-8-dihydropteridinediphosphate | cytosol | 2.7.6.3 | CP102280_1_2435 | -
2-amino-4-hydroxy-6-hydroxymethyldihydropteridine diphosphokinase | ATP + 2-amino-6-[1-hydroxyethyl]-7-methyl-7,8-dihydropterin → 2 H+ + AMP + [1-(2-amino-7-methyl-4-oxo-7,8-dihydro-3H-pteridin-6-yl)]ethyl diphosphate | cytosol | 2.7.6.3 | CP102280_1_2435 | -
7,8-dihydropterin-6-yl-methyl-4-(?-D-ribofuranosyl)aminobenzene 5'-phosphate synthase | [1-(2-amino-7-methyl-4-oxo-7,8-dihydro-3H-pteridin-6-yl)]ethyl diphosphate + (1S)-1-(4-aminophenyl)-1,4-anhydro-5-O-phosphonato-D-ribitol → PPi + [1-(2-amino-7-methyl-4-oxo-7,8-dihydro-3H-pteridin-6-yl)]ethyl-4-(beta-D-ribofuranosyl)aminobenzene 5'-phosphate | cytosol | 2.5.1.105 | CP102280_1_818 | -

Genes: CP102280_1_2435, CP102280_1_818

Subsystem: tetrahydromethanopterin biosynthesis